Purine metabolism in Homo sapiens (part 1 of 2)
Subsystem of ecModel_batch (SysBioChalmers/EnzymeConstrained_humanModels), a genome-scale metabolic model of Homo sapiens. It holds 416 reactions and 91 genes.

1. (arm)
   ADP + H2O -> pmet_HMR_3998  (cytosol)
   Genes: ENTPD1 or CANT1 or ENTPD5 or ENTPD4 or ENTPD6

2. (No1)
   pmet_HMR_3998 [cytosol] + 3.5935e-06 prot_P49961 [extracellular] -> AMP [cytosol] + H+ [cytosol] + Pi [cytosol]
   Genes: ENTPD1

3. (No2)
   pmet_HMR_3998 [cytosol] + 1.1671e-06 prot_Q8WVQ1 [extracellular] -> AMP [cytosol] + H+ [cytosol] + Pi [cytosol]
   Genes: CANT1

4. (No3)
   pmet_HMR_3998 [cytosol] + 1.1671e-06 prot_O75356 [extracellular] -> AMP [cytosol] + H+ [cytosol] + Pi [cytosol]
   Genes: ENTPD5

5. (No4)
   pmet_HMR_3998 [cytosol] + 1.1671e-06 prot_Q9Y227 [extracellular] -> AMP [cytosol] + H+ [cytosol] + Pi [cytosol]
   Genes: ENTPD4

6. (No5)
   pmet_HMR_3998 [cytosol] + 1.1671e-06 prot_O75354 [extracellular] -> AMP [cytosol] + H+ [cytosol] + Pi [cytosol]
   Genes: ENTPD6

7. (arm)
   ATP -> pmet_HMR_4000  (cytosol)
   Genes: ADCY7 or ADCY3 or NPR2 or ADCY9 or ADCY6

8. (No1)
   pmet_HMR_4000 [cytosol] + 8.1699e-06 prot_P51828 [extracellular] -> cAMP [cytosol] + PPi [cytosol]
   Genes: ADCY7

9. (arm)
   cAMP + H2O -> pmet_HMR_4014  (cytosol)
   Genes: PDE4A or PDE8A or ENSG00000112541 or PDE4D or IL18BP or PDE5A or PDE1C or PDE6D or PDE7B or PDE3A or PDE2A or PDE7A

10. (No1)
   pmet_HMR_4014 [cytosol] + 4.1459e-05 prot_P27815 [extracellular] -> AMP [cytosol] + H+ [cytosol]
   Genes: PDE4A

11. (No2)
   pmet_HMR_4014 [cytosol] + 4.1459e-05 prot_O60658 [extracellular] -> AMP [cytosol] + H+ [cytosol]
   Genes: PDE8A

12. (No3)
   pmet_HMR_4014 [cytosol] + 4.8991e-07 prot_Q9Y233 [extracellular] -> AMP [cytosol] + H+ [cytosol]
   Genes: ENSG00000112541

13. (No4)
   pmet_HMR_4014 [cytosol] + 4.1459e-05 prot_Q08499 [extracellular] -> AMP [cytosol] + H+ [cytosol]
   Genes: PDE4D

14. (No5)
   pmet_HMR_4014 [cytosol] + 4.1459e-05 prot_O95998 [extracellular] -> AMP [cytosol] + H+ [cytosol]
   Genes: IL18BP

15. (No6)
   pmet_HMR_4014 [cytosol] + 6.3131e-08 prot_O76074 [extracellular] -> AMP [cytosol] + H+ [cytosol]
   Genes: PDE5A

16. (No7)
   pmet_HMR_4014 [cytosol] + 4.8991e-07 prot_Q14123 [extracellular] -> AMP [cytosol] + H+ [cytosol]
   Genes: PDE1C

17. (No8)
   pmet_HMR_4014 [cytosol] + 4.1459e-05 prot_O43924 [extracellular] -> AMP [cytosol] + H+ [cytosol]
   Genes: PDE6D

18. (No9)
   pmet_HMR_4014 [cytosol] + 4.1459e-05 prot_Q9NP56 [extracellular] -> AMP [cytosol] + H+ [cytosol]
   Genes: PDE7B

19. (No10)
   pmet_HMR_4014 [cytosol] + 4.8991e-07 prot_Q14432 [extracellular] -> AMP [cytosol] + H+ [cytosol]
   Genes: PDE3A

20. (No11)
   pmet_HMR_4014 [cytosol] + 4.8991e-07 prot_O00408 [extracellular] -> AMP [cytosol] + H+ [cytosol]
   Genes: PDE2A

21. (No12)
   pmet_HMR_4014 [cytosol] + 4.1459e-05 prot_Q13946 [extracellular] -> AMP [cytosol] + H+ [cytosol]
   Genes: PDE7A

22. (No2)
   pmet_HMR_4000 [cytosol] + 8.1699e-06 prot_O60266 [extracellular] -> cAMP [cytosol] + PPi [cytosol]
   Genes: ADCY3

23. (No3)
   pmet_HMR_4000 [cytosol] + 9.6787e-06 prot_P20594 [extracellular] -> cAMP [cytosol] + PPi [cytosol]
   Genes: NPR2

24. (No4)
   pmet_HMR_4000 [cytosol] + 8.1699e-06 prot_O60503 [extracellular] -> cAMP [cytosol] + PPi [cytosol]
   Genes: ADCY9

25. (No5)
   pmet_HMR_4000 [cytosol] + 8.1699e-06 prot_O43306 [extracellular] -> cAMP [cytosol] + PPi [cytosol]
   Genes: ADCY6

26. (arm)
   2 ADP -> pmet_HMR_4002  (cytosol)
   Genes: AK2 or AK6 or AK1 or AK3 or AK5 or AK4 or TAF9

27. (No1)
   pmet_HMR_4002 [cytosol] + 7.0952e-07 prot_P54819 [extracellular] -> AMP [cytosol] + ATP [cytosol]
   Genes: AK2

28. (No2)
   pmet_HMR_4002 [cytosol] + 7.0952e-07 prot_Q9Y3D8 [extracellular] -> AMP [cytosol] + ATP [cytosol]
   Genes: AK6

29. (No3)
   pmet_HMR_4002 [cytosol] + 7.0952e-07 prot_P00568 [extracellular] -> AMP [cytosol] + ATP [cytosol]
   Genes: AK1

30. (No4)
   pmet_HMR_4002 [cytosol] + 2.3742e-06 prot_Q9UIJ7 [extracellular] -> AMP [cytosol] + ATP [cytosol]
   Genes: AK3

31. (No5)
   pmet_HMR_4002 [cytosol] + 7.0952e-07 prot_Q9Y6K8 [extracellular] -> AMP [cytosol] + ATP [cytosol]
   Genes: AK5

32. (No6)
   pmet_HMR_4002 [cytosol] + 1.9841e-07 prot_P27144 [extracellular] -> AMP [cytosol] + ATP [cytosol]
   Genes: AK4

33. (arm)
   2 ADP -> pmet_HMR_4004  (mitochondria)
   Genes: AK2 or AK6 or AK1 or AK3 or AK5 or AK4 or TAF9

34. (No1)
   7.0952e-07 prot_P54819 [extracellular] + pmet_HMR_4004 [mitochondria] -> AMP [mitochondria] + ATP [mitochondria]
   Genes: AK2

35. (No2)
   7.0952e-07 prot_Q9Y3D8 [extracellular] + pmet_HMR_4004 [mitochondria] -> AMP [mitochondria] + ATP [mitochondria]
   Genes: AK6

36. (No3)
   7.0952e-07 prot_P00568 [extracellular] + pmet_HMR_4004 [mitochondria] -> AMP [mitochondria] + ATP [mitochondria]
   Genes: AK1

37. (No4)
   2.3742e-06 prot_Q9UIJ7 [extracellular] + pmet_HMR_4004 [mitochondria] -> AMP [mitochondria] + ATP [mitochondria]
   Genes: AK3

38. (No5)
   7.0952e-07 prot_Q9Y6K8 [extracellular] + pmet_HMR_4004 [mitochondria] -> AMP [mitochondria] + ATP [mitochondria]
   Genes: AK5

39. (No6)
   1.9841e-07 prot_P27144 [extracellular] + pmet_HMR_4004 [mitochondria] -> AMP [mitochondria] + ATP [mitochondria]
   Genes: AK4

40. (arm)
   AMP + H2O -> pmet_HMR_4010  (cytosol)
   Genes: NT5C2 or NT5C3A or NT5C or NT5E or NT5C3B or RBAK or NT5M

41. (No1)
   pmet_HMR_4010 [cytosol] + 9.6117e-07 prot_P49902 [extracellular] -> adenosine [cytosol] + Pi [cytosol]
   Genes: NT5C2

42. (arm)
   adenosine + ATP -> pmet_HMR_4012  (cytosol)
   Genes: ADK or DCK

43. (No1)
   pmet_HMR_4012 [cytosol] + 0.00055556 prot_P55263 [extracellular] -> ADP [cytosol] + AMP [cytosol] + H+ [cytosol]
   Genes: ADK

44. (No2)
   pmet_HMR_4012 [cytosol] + 0.00069444 prot_P27707 [extracellular] -> ADP [cytosol] + AMP [cytosol] + H+ [cytosol]
   Genes: DCK

45. (No1)
   adenosine [cytosol] + H2O [cytosol] + 1.5432e-06 prot_P00813 [extracellular] -> inosine [cytosol] + NH3 [cytosol]
   Genes: ADA

46. (No1)
   inosine [cytosol] + Pi [cytosol] + 4.9603e-06 prot_P00491 [extracellular] -> hypoxanthine [cytosol] + ribose-1-phosphate [cytosol]
   Genes: PNP

47. (arm)
   2-deoxy-D-ribose-1-phosphate + hypoxanthine -> pmet_HMR_4709  (cytosol)
   Genes: TYMP or PNP

48. (No1)
   3.3875e-05 prot_P19971 [extracellular] + pmet_HMR_4709 [cytosol] -> deoxyinosine [cytosol] + Pi [cytosol]
   Genes: TYMP

49. (reversible) (arm)
   deoxyinosine + Pi -> pmet_HMR_4709_REV  (cytosol)
   Genes: TYMP or PNP

50. (reversible) (No1)
   3.3875e-05 prot_P19971 [extracellular] + pmet_HMR_4709_REV [cytosol] -> 2-deoxy-D-ribose-1-phosphate [cytosol] + hypoxanthine [cytosol]
   Genes: TYMP

51. (arm)
   2-deoxy-D-ribose-1-phosphate + guanine -> pmet_HMR_4603  (cytosol)
   Genes: TYMP or PNP

52. (No1)
   pmet_HMR_4603 [cytosol] + 3.3875e-05 prot_P19971 [extracellular] -> deoxyguanosine [cytosol] + Pi [cytosol]
   Genes: TYMP

53. (No1)
   ATP [cytosol] + deoxyguanosine [cytosol] + 9.2593e-05 prot_Q16854 [extracellular] -> ADP [cytosol] + dGMP [cytosol] + H+ [cytosol]
   Genes: DGUOK

54. (arm)
   dGMP + H2O -> pmet_HMR_4602  (cytosol)
   Genes: NT5C2 or NT5C3A or NT5C or NT5E or NT5C3B or RBAK or NT5M

55. (No1)
   9.6117e-07 prot_P49902 [extracellular] + pmet_HMR_4602 [cytosol] -> deoxyguanosine [cytosol] + Pi [cytosol]
   Genes: NT5C2

56. (reversible) (arm)
   deoxyguanosine + Pi -> pmet_HMR_4603_REV  (cytosol)
   Genes: TYMP or PNP

57. (reversible) (No1)
   3.3875e-05 prot_P19971 [extracellular] + pmet_HMR_4603_REV [cytosol] -> 2-deoxy-D-ribose-1-phosphate [cytosol] + guanine [cytosol]
   Genes: TYMP

58. (arm)
   2-deoxy-D-ribose-1-phosphate + adenine -> pmet_HMR_4695  (cytosol)
   Genes: TYMP or PNP

59. (No1)
   3.3875e-05 prot_P19971 [extracellular] + pmet_HMR_4695 [cytosol] -> deoxyadenosine [cytosol] + Pi [cytosol]
   Genes: TYMP

60. (No1)
   deoxyadenosine [cytosol] + H2O [cytosol] + 1.5432e-06 prot_P00813 [extracellular] -> deoxyinosine [cytosol] + NH3 [cytosol]
   Genes: ADA

61. (reversible) (arm)
   deoxyadenosine + Pi -> pmet_HMR_4695_REV  (cytosol)
   Genes: TYMP or PNP

62. (reversible) (No1)
   3.3875e-05 prot_P19971 [extracellular] + pmet_HMR_4695_REV [cytosol] -> 2-deoxy-D-ribose-1-phosphate [cytosol] + adenine [cytosol]
   Genes: TYMP

63. (reversible) (No1)
   adenine [cytosol] + PRPP [cytosol] + 9.9206e-05 prot_P07741 [extracellular] -> AMP [cytosol] + PPi [cytosol]
   Genes: APRT

64. (reversible) (No2)
   2.5253e-06 prot_P00491 [extracellular] + pmet_HMR_4695_REV [cytosol] -> 2-deoxy-D-ribose-1-phosphate [cytosol] + adenine [cytosol]
   Genes: PNP

65. (No2)
   2.5253e-06 prot_P00491 [extracellular] + pmet_HMR_4695 [cytosol] -> deoxyadenosine [cytosol] + Pi [cytosol]
   Genes: PNP

66. (reversible) (No1)
   guanine [cytosol] + PRPP [cytosol] + 1.0893e-05 prot_P00492 [extracellular] -> GMP [cytosol] + PPi [cytosol]
   Genes: HPRT1

67. (arm)
   GMP + H+ + NADPH -> pmet_HMR_4419  (cytosol)
   Genes: GMPR2 or GMPR

68. (No1)
   pmet_HMR_4419 [cytosol] + 0.00028011 prot_Q9P2T1 [extracellular] -> IMP [cytosol] + NADP+ [cytosol] + NH3 [cytosol]
   Genes: GMPR2

69. (arm)
   H2O + IMP + NAD+ -> pmet_HMR_4040  (cytosol)
   Genes: IMPDH1 or IMPDH2

70. (No1)
   pmet_HMR_4040 [cytosol] + 0.00023148 prot_P20839 [extracellular] -> H+ [cytosol] + NADH [cytosol] + xanthosine-5-phosphate [cytosol]
   Genes: IMPDH1

71. (No1)
   ATP [cytosol] + glutamine [cytosol] + H2O [cytosol] + xanthosine-5-phosphate [cytosol] + 0.00064599 prot_P49915 [extracellular] -> AMP [cytosol] + glutamate [cytosol] + GMP [cytosol] + 2 H+ [cytosol] + PPi [cytosol]
   Genes: GMPS

72. (arm)
   GMP + H2O -> pmet_HMR_4449  (cytosol)
   Genes: NT5C2 or NT5C3A or NT5C or NT5E or NT5C3B or RBAK or NT5M

73. (No1)
   9.6117e-07 prot_P49902 [extracellular] + pmet_HMR_4449 [cytosol] -> guanosine [cytosol] + Pi [cytosol]
   Genes: NT5C2

74. (No1)
   guanosine [cytosol] + Pi [cytosol] + 8.9606e-06 prot_P00491 [extracellular] -> guanine [cytosol] + ribose-1-phosphate [cytosol]
   Genes: PNP

75. (reversible) (No1)
   guanine [cytosol] + ribose-1-phosphate [cytosol] + 5.787e-06 prot_P00491 [extracellular] -> guanosine [cytosol] + Pi [cytosol]
   Genes: PNP

76. (reversible) (No1)
   hypoxanthine [cytosol] + ribose-1-phosphate [cytosol] + 2.5253e-06 prot_P00491 [extracellular] -> inosine [cytosol] + Pi [cytosol]
   Genes: PNP

77. (reversible) (No1)
   ribose-1-phosphate [cytosol] + xanthine [cytosol] + 2.5253e-06 prot_P00491 [extracellular] -> Pi [cytosol] + xanthosine [cytosol]
   Genes: PNP

78. (No1)
   Pi [cytosol] + xanthosine [cytosol] + 6.9444e-05 prot_P00491 [extracellular] -> ribose-1-phosphate [cytosol] + xanthine [cytosol]
   Genes: PNP

79. (No1)
   PRPP [cytosol] + xanthine [cytosol] + 9.5785e-05 prot_P00492 [extracellular] -> PPi [cytosol] + xanthosine-5-phosphate [cytosol]
   Genes: HPRT1

80. (No1)
   ATP [cytosol] + NH3 [cytosol] + xanthosine-5-phosphate [cytosol] + 0.00029773 prot_P49915 [extracellular] -> AMP [cytosol] + GMP [cytosol] + H+ [cytosol] + PPi [cytosol]
   Genes: GMPS

81. (No1)
   GMP [cytosol] + PPi [cytosol] + 4.7893e-05 prot_P00492 [extracellular] -> guanine [cytosol] + PRPP [cytosol]
   Genes: HPRT1

82. (No1)
   glutamine [cytosol] + H2O [cytosol] + PRPP [cytosol] + 0.011223 prot_Q06203 [extracellular] -> 5-phosphoribosylamine [cytosol] + glutamate [cytosol] + PPi [cytosol]
   Genes: PPAT

83. (No1)
   5-phosphoribosylamine [cytosol] + ATP [cytosol] + glycine [cytosol] + 3.7037e-05 prot_P22102 [extracellular] -> ADP [cytosol] + GAR [cytosol] + H+ [cytosol] + Pi [cytosol]
   Genes: GART

84. (reversible) (No1)
   hypoxanthine [cytosol] + PRPP [cytosol] + 3.268e-05 prot_P00492 [extracellular] -> IMP [cytosol] + PPi [cytosol]
   Genes: HPRT1

85. (arm)
   aspartate + GTP + IMP -> pmet_HMR_4042  (cytosol)
   Genes: ADSS2 or ADSS1

86. (No1)
   pmet_HMR_4042 [cytosol] + 5.0505e-05 prot_P30520 [extracellular] -> adenylosuccinate [cytosol] + GDP [cytosol] + 2 H+ [cytosol] + Pi [cytosol]
   Genes: ADSS2

87. (reversible) (arm)
   adenylosuccinate -> pmet_HMR_4412_REV  (cytosol)
   Genes: TNRC6B or ADSL

88. (reversible) (No1)
   0.00015964 prot_Q9UPQ9 [extracellular] + pmet_HMR_4412_REV [cytosol] -> AMP [cytosol] + fumarate [cytosol]
   Genes: TNRC6B

89. (arm)
   AMP + fumarate -> pmet_HMR_4412  (cytosol)
   Genes: TNRC6B or ADSL

90. (No1)
   pmet_HMR_4412 [cytosol] + 9.5785e-05 prot_Q9UPQ9 [extracellular] -> adenylosuccinate [cytosol]
   Genes: TNRC6B

91. (No2)
   pmet_HMR_4412 [cytosol] + 9.5785e-05 prot_P30566 [extracellular] -> adenylosuccinate [cytosol]
   Genes: ADSL

92. (arm)
   AICAR + fumarate -> pmet_HMR_4812  (cytosol)
   Genes: TNRC6B or ADSL

93. (No1)
   9.5785e-05 prot_Q9UPQ9 [extracellular] + pmet_HMR_4812 [cytosol] -> SAICAR [cytosol]
   Genes: TNRC6B

94. (reversible) (arm)
   SAICAR -> pmet_HMR_4812_REV  (cytosol)
   Genes: TNRC6B or ADSL

95. (reversible) (No1)
   3.11e-06 prot_Q9UPQ9 [extracellular] + pmet_HMR_4812_REV [cytosol] -> AICAR [cytosol] + fumarate [cytosol]
   Genes: TNRC6B

96. (No1)
   10-formyl-THF [cytosol] + AICAR [cytosol] + 3.23e-05 prot_P31939 [extracellular] -> FAICAR [cytosol] + THF [cytosol]
   Genes: ATIC

97. (No1)
   FAICAR [cytosol] + 3.23e-05 prot_P31939 [extracellular] -> H2O [cytosol] + IMP [cytosol]
   Genes: ATIC

98. (arm)
   H2O + IMP -> pmet_HMR_4417  (cytosol)
   Genes: NT5C2 or NT5C3A or NT5C or NT5E or NT5C3B or RBAK or NT5M

99. (No1)
   9.6117e-07 prot_P49902 [extracellular] + pmet_HMR_4417 [cytosol] -> inosine [cytosol] + Pi [cytosol]
   Genes: NT5C2

100. (No2)
   9.6117e-07 prot_Q9H0P0 [extracellular] + pmet_HMR_4417 [cytosol] -> inosine [cytosol] + Pi [cytosol]
   Genes: NT5C3A

101. (No3)
   2.8607e-07 prot_Q8TCD5 [extracellular] + pmet_HMR_4417 [cytosol] -> inosine [cytosol] + Pi [cytosol]
   Genes: NT5C

102. (No4)
   9.6117e-07 prot_P21589 [extracellular] + pmet_HMR_4417 [cytosol] -> inosine [cytosol] + Pi [cytosol]
   Genes: NT5E

103. (No5)
   9.6117e-07 prot_Q969T7 [extracellular] + pmet_HMR_4417 [cytosol] -> inosine [cytosol] + Pi [cytosol]
   Genes: NT5C3B

104. (No6)
   2.8607e-07 prot_Q9NYW8 [extracellular] + pmet_HMR_4417 [cytosol] -> inosine [cytosol] + Pi [cytosol]
   Genes: RBAK

105. (No7)
   2.8607e-07 prot_Q9NPB1 [extracellular] + pmet_HMR_4417 [cytosol] -> inosine [cytosol] + Pi [cytosol]
   Genes: NT5M

106. (No1)
   IMP [cytosol] + PPi [cytosol] + 0.0073099 prot_P00492 [extracellular] -> hypoxanthine [cytosol] + PRPP [cytosol]
   Genes: HPRT1

107. (reversible) (No1)
   H2O [cytosol] + IMP [cytosol] + 3.23e-05 prot_P31939 [extracellular] -> FAICAR [cytosol]
   Genes: ATIC

108. (reversible) (No1)
   FAICAR [cytosol] + THF [cytosol] + 3.23e-05 prot_P31939 [extracellular] -> 10-formyl-THF [cytosol] + AICAR [cytosol]
   Genes: ATIC

109. (reversible) (No2)
   3.11e-06 prot_P30566 [extracellular] + pmet_HMR_4812_REV [cytosol] -> AICAR [cytosol] + fumarate [cytosol]
   Genes: ADSL

110. (No2)
   9.5785e-05 prot_P30566 [extracellular] + pmet_HMR_4812 [cytosol] -> SAICAR [cytosol]
   Genes: ADSL

111. (reversible) (No2)
   0.00015964 prot_P30566 [extracellular] + pmet_HMR_4412_REV [cytosol] -> AMP [cytosol] + fumarate [cytosol]
   Genes: ADSL

112. (No2)
   pmet_HMR_4042 [cytosol] + 5.0505e-05 prot_Q8N142 [extracellular] -> adenylosuccinate [cytosol] + GDP [cytosol] + 2 H+ [cytosol] + Pi [cytosol]
   Genes: ADSS1

113. (reversible) (No1)
   ATP [cytosol] + GMP [cytosol] + 1.8519e-07 prot_Q16774 [extracellular] -> ADP [cytosol] + GDP [cytosol]
   Genes: GUK1

114. (arm)
   H2O + xanthosine-5-phosphate -> pmet_HMR_4705  (cytosol)
   Genes: NT5C2 or NT5C3A or NT5C or NT5E or NT5C3B or RBAK or NT5M

115. (No1)
   9.6117e-07 prot_P49902 [extracellular] + pmet_HMR_4705 [cytosol] -> Pi [cytosol] + xanthosine [cytosol]
   Genes: NT5C2

116. (No2)
   9.6117e-07 prot_Q9H0P0 [extracellular] + pmet_HMR_4705 [cytosol] -> Pi [cytosol] + xanthosine [cytosol]
   Genes: NT5C3A

117. (No3)
   2.8607e-07 prot_Q8TCD5 [extracellular] + pmet_HMR_4705 [cytosol] -> Pi [cytosol] + xanthosine [cytosol]
   Genes: NT5C

118. (No4)
   9.6117e-07 prot_P21589 [extracellular] + pmet_HMR_4705 [cytosol] -> Pi [cytosol] + xanthosine [cytosol]
   Genes: NT5E

119. (No5)
   9.6117e-07 prot_Q969T7 [extracellular] + pmet_HMR_4705 [cytosol] -> Pi [cytosol] + xanthosine [cytosol]
   Genes: NT5C3B

120. (No6)
   2.8607e-07 prot_Q9NYW8 [extracellular] + pmet_HMR_4705 [cytosol] -> Pi [cytosol] + xanthosine [cytosol]
   Genes: RBAK

121. (No7)
   2.8607e-07 prot_Q9NPB1 [extracellular] + pmet_HMR_4705 [cytosol] -> Pi [cytosol] + xanthosine [cytosol]
   Genes: NT5M

122. (No2)
   9.6117e-07 prot_Q9H0P0 [extracellular] + pmet_HMR_4449 [cytosol] -> guanosine [cytosol] + Pi [cytosol]
   Genes: NT5C3A

123. (No3)
   2.8607e-07 prot_Q8TCD5 [extracellular] + pmet_HMR_4449 [cytosol] -> guanosine [cytosol] + Pi [cytosol]
   Genes: NT5C

124. (No4)
   9.6117e-07 prot_P21589 [extracellular] + pmet_HMR_4449 [cytosol] -> guanosine [cytosol] + Pi [cytosol]
   Genes: NT5E

125. (No5)
   9.6117e-07 prot_Q969T7 [extracellular] + pmet_HMR_4449 [cytosol] -> guanosine [cytosol] + Pi [cytosol]
   Genes: NT5C3B

126. (No6)
   2.8607e-07 prot_Q9NYW8 [extracellular] + pmet_HMR_4449 [cytosol] -> guanosine [cytosol] + Pi [cytosol]
   Genes: RBAK

127. (No7)
   2.8607e-07 prot_Q9NPB1 [extracellular] + pmet_HMR_4449 [cytosol] -> guanosine [cytosol] + Pi [cytosol]
   Genes: NT5M

128. (No2)
   pmet_HMR_4040 [cytosol] + 0.00023148 prot_P12268 [extracellular] -> H+ [cytosol] + NADH [cytosol] + xanthosine-5-phosphate [cytosol]
   Genes: IMPDH2

129. (No2)
   pmet_HMR_4419 [cytosol] + 0.00028011 prot_P36959 [extracellular] -> IMP [cytosol] + NADP+ [cytosol] + NH3 [cytosol]
   Genes: GMPR

130. (reversible) (No2)
   2.5253e-06 prot_P00491 [extracellular] + pmet_HMR_4603_REV [cytosol] -> 2-deoxy-D-ribose-1-phosphate [cytosol] + guanine [cytosol]
   Genes: PNP

131. (No2)
   9.6117e-07 prot_Q9H0P0 [extracellular] + pmet_HMR_4602 [cytosol] -> deoxyguanosine [cytosol] + Pi [cytosol]
   Genes: NT5C3A

132. (No3)
   2.8607e-07 prot_Q8TCD5 [extracellular] + pmet_HMR_4602 [cytosol] -> deoxyguanosine [cytosol] + Pi [cytosol]
   Genes: NT5C

133. (No4)
   9.6117e-07 prot_P21589 [extracellular] + pmet_HMR_4602 [cytosol] -> deoxyguanosine [cytosol] + Pi [cytosol]
   Genes: NT5E

134. (No5)
   9.6117e-07 prot_Q969T7 [extracellular] + pmet_HMR_4602 [cytosol] -> deoxyguanosine [cytosol] + Pi [cytosol]
   Genes: NT5C3B

135. (No6)
   2.8607e-07 prot_Q9NYW8 [extracellular] + pmet_HMR_4602 [cytosol] -> deoxyguanosine [cytosol] + Pi [cytosol]
   Genes: RBAK

136. (No7)
   2.8607e-07 prot_Q9NPB1 [extracellular] + pmet_HMR_4602 [cytosol] -> deoxyguanosine [cytosol] + Pi [cytosol]
   Genes: NT5M

137. (reversible) (No1)
   ATP [cytosol] + dGMP [cytosol] + 5.4466e-07 prot_Q16774 [extracellular] -> ADP [cytosol] + dGDP [cytosol]
   Genes: GUK1

138. (No1)
   dGDP [cytosol] + H+ [cytosol] + PEP [cytosol] + 2.3501e-07 prot_P14618 [extracellular] -> dGTP [cytosol] + pyruvate [cytosol]
   Genes: PKM

139. (arm)
   ADP + dGTP -> pmet_HMR_4570  (cytosol)
   Genes: NME1-NME2 or NME3 or NME4 or NME7 or NME6 or NME1 or NME2

140. (No1)
   1.9841e-07 prot_Q13232 [extracellular] + pmet_HMR_4570 [cytosol] -> ATP [cytosol] + dGDP [cytosol]
   Genes: NME3

141. (No1)
   ADP [cytosol] + dGDP [cytosol] + 2.1368e-06 prot_Q16774 [extracellular] -> ATP [cytosol] + dGMP [cytosol]
   Genes: GUK1

142. (reversible) (arm)
   ATP + dGDP -> pmet_HMR_4570_REV  (cytosol)
   Genes: NME1-NME2 or NME3 or NME4 or NME7 or NME6 or NME1 or NME2

143. (reversible) (No1)
   1.0522e-06 prot_Q13232 [extracellular] + pmet_HMR_4570_REV [cytosol] -> ADP [cytosol] + dGTP [cytosol]
   Genes: NME3

144. (reversible) (No2)
   1.0522e-06 prot_O00746 [extracellular] + pmet_HMR_4570_REV [cytosol] -> ADP [cytosol] + dGTP [cytosol]
   Genes: NME4

145. (reversible) (No3)
   1.0522e-06 prot_Q9Y5B8 [extracellular] + pmet_HMR_4570_REV [cytosol] -> ADP [cytosol] + dGTP [cytosol]
   Genes: NME7

146. (reversible) (No4)
   1.0522e-06 prot_O75414 [extracellular] + pmet_HMR_4570_REV [cytosol] -> ADP [cytosol] + dGTP [cytosol]
   Genes: NME6

147. (reversible) (No5)
   1.0522e-06 prot_P15531 [extracellular] + pmet_HMR_4570_REV [cytosol] -> ADP [cytosol] + dGTP [cytosol]
   Genes: NME1

148. (reversible) (No6)
   1.0522e-06 prot_P22392 [extracellular] + pmet_HMR_4570_REV [cytosol] -> ADP [cytosol] + dGTP [cytosol]
   Genes: NME2

149. (No2)
   1.9841e-07 prot_O00746 [extracellular] + pmet_HMR_4570 [cytosol] -> ATP [cytosol] + dGDP [cytosol]
   Genes: NME4

150. (No3)
   1.9841e-07 prot_Q9Y5B8 [extracellular] + pmet_HMR_4570 [cytosol] -> ATP [cytosol] + dGDP [cytosol]
   Genes: NME7

151. (No4)
   1.9841e-07 prot_O75414 [extracellular] + pmet_HMR_4570 [cytosol] -> ATP [cytosol] + dGDP [cytosol]
   Genes: NME6

152. (No5)
   1.9841e-07 prot_P15531 [extracellular] + pmet_HMR_4570 [cytosol] -> ATP [cytosol] + dGDP [cytosol]
   Genes: NME1

153. (No6)
   1.9841e-07 prot_P22392 [extracellular] + pmet_HMR_4570 [cytosol] -> ATP [cytosol] + dGDP [cytosol]
   Genes: NME2

154. (No2)
   5.787e-06 prot_P00491 [extracellular] + pmet_HMR_4603 [cytosol] -> deoxyguanosine [cytosol] + Pi [cytosol]
   Genes: PNP

155. (reversible) (No2)
   0.00031211 prot_P00491 [extracellular] + pmet_HMR_4709_REV [cytosol] -> 2-deoxy-D-ribose-1-phosphate [cytosol] + hypoxanthine [cytosol]
   Genes: PNP

156. (No2)
   2.5253e-06 prot_P00491 [extracellular] + pmet_HMR_4709 [cytosol] -> deoxyinosine [cytosol] + Pi [cytosol]
   Genes: PNP

157. (No2)
   pmet_HMR_4010 [cytosol] + 9.6117e-07 prot_Q9H0P0 [extracellular] -> adenosine [cytosol] + Pi [cytosol]
   Genes: NT5C3A

158. (No3)
   pmet_HMR_4010 [cytosol] + 5.5556e-06 prot_Q8TCD5 [extracellular] -> adenosine [cytosol] + Pi [cytosol]
   Genes: NT5C

159. (No4)
   pmet_HMR_4010 [cytosol] + 9.6117e-07 prot_P21589 [extracellular] -> adenosine [cytosol] + Pi [cytosol]
   Genes: NT5E

160. (No5)
   pmet_HMR_4010 [cytosol] + 9.6117e-07 prot_Q969T7 [extracellular] -> adenosine [cytosol] + Pi [cytosol]
   Genes: NT5C3B

161. (No6)
   pmet_HMR_4010 [cytosol] + 9.6117e-07 prot_Q9NYW8 [extracellular] -> adenosine [cytosol] + Pi [cytosol]
   Genes: RBAK

162. (No7)
   pmet_HMR_4010 [cytosol] + 5.5556e-06 prot_Q9NPB1 [extracellular] -> adenosine [cytosol] + Pi [cytosol]
   Genes: NT5M

163. (arm)
   AMP + H2O -> pmet_HMR_4081  (extracellular)
   Genes: NT5C2 or NT5C3A or NT5C or NT5E or NT5C3B or RBAK or NT5M

164. (No1)
   9.6117e-07 prot_P49902 + pmet_HMR_4081 -> adenosine + Pi  (extracellular)
   Genes: NT5C2

165. (No1)
   adenosine + H2O + 1.5432e-06 prot_P00813 -> inosine + NH3  (extracellular)
   Genes: ADA

166. (No2)
   9.6117e-07 prot_Q9H0P0 + pmet_HMR_4081 -> adenosine + Pi  (extracellular)
   Genes: NT5C3A

167. (No3)
   5.5556e-06 prot_Q8TCD5 + pmet_HMR_4081 -> adenosine + Pi  (extracellular)
   Genes: NT5C

168. (No4)
   9.6117e-07 prot_P21589 + pmet_HMR_4081 -> adenosine + Pi  (extracellular)
   Genes: NT5E

169. (No5)
   9.6117e-07 prot_Q969T7 + pmet_HMR_4081 -> adenosine + Pi  (extracellular)
   Genes: NT5C3B

170. (No6)
   9.6117e-07 prot_Q9NYW8 + pmet_HMR_4081 -> adenosine + Pi  (extracellular)
   Genes: RBAK

171. (No7)
   5.5556e-06 prot_Q9NPB1 + pmet_HMR_4081 -> adenosine + Pi  (extracellular)
   Genes: NT5M

172. (arm)
   AMP + H2O -> pmet_HMR_4082  (mitochondria)
   Genes: NT5C2 or NT5C3A or NT5C or NT5E or NT5C3B or RBAK or NT5M

173. (No1)
   9.6117e-07 prot_P49902 [extracellular] + pmet_HMR_4082 [mitochondria] -> adenosine [mitochondria] + Pi [mitochondria]
   Genes: NT5C2

174. (No2)
   9.6117e-07 prot_Q9H0P0 [extracellular] + pmet_HMR_4082 [mitochondria] -> adenosine [mitochondria] + Pi [mitochondria]
   Genes: NT5C3A

175. (No3)
   5.5556e-06 prot_Q8TCD5 [extracellular] + pmet_HMR_4082 [mitochondria] -> adenosine [mitochondria] + Pi [mitochondria]
   Genes: NT5C

176. (No4)
   9.6117e-07 prot_P21589 [extracellular] + pmet_HMR_4082 [mitochondria] -> adenosine [mitochondria] + Pi [mitochondria]
   Genes: NT5E

177. (No5)
   9.6117e-07 prot_Q969T7 [extracellular] + pmet_HMR_4082 [mitochondria] -> adenosine [mitochondria] + Pi [mitochondria]
   Genes: NT5C3B

178. (No6)
   9.6117e-07 prot_Q9NYW8 [extracellular] + pmet_HMR_4082 [mitochondria] -> adenosine [mitochondria] + Pi [mitochondria]
   Genes: RBAK

179. (No7)
   5.5556e-06 prot_Q9NPB1 [extracellular] + pmet_HMR_4082 [mitochondria] -> adenosine [mitochondria] + Pi [mitochondria]
   Genes: NT5M

180. (No1)
   ADP [cytosol] + GDP [cytosol] + 2.1368e-06 prot_Q16774 [extracellular] -> ATP [cytosol] + GMP [cytosol]
   Genes: GUK1

181. (arm)
   GTP -> pmet_HMR_4022  (cytosol)
   Genes: ADCY7 or ADCY3 or NPR2 or ADCY9 or ADCY6

182. (No1)
   8.1699e-06 prot_P51828 [extracellular] + pmet_HMR_4022 [cytosol] -> cGMP [cytosol] + PPi [cytosol]
   Genes: ADCY7

183. (arm)
   cGMP + H2O -> pmet_HMR_4048  (cytosol)
   Genes: PDE4A or PDE8A or ENSG00000112541 or PDE4D or IL18BP or PDE5A or PDE1C or PDE6D or PDE7B or PDE3A or PDE2A or PDE7A

184. (No1)
   0.00023343 prot_P27815 [extracellular] + pmet_HMR_4048 [cytosol] -> GMP [cytosol] + H+ [cytosol]
   Genes: PDE4A

185. (No2)
   0.00023343 prot_O60658 [extracellular] + pmet_HMR_4048 [cytosol] -> GMP [cytosol] + H+ [cytosol]
   Genes: PDE8A

186. (No3)
   0.00012626 prot_Q9Y233 [extracellular] + pmet_HMR_4048 [cytosol] -> GMP [cytosol] + H+ [cytosol]
   Genes: ENSG00000112541

187. (No4)
   0.00023343 prot_Q08499 [extracellular] + pmet_HMR_4048 [cytosol] -> GMP [cytosol] + H+ [cytosol]
   Genes: PDE4D

188. (No5)
   0.00012626 prot_O95998 [extracellular] + pmet_HMR_4048 [cytosol] -> GMP [cytosol] + H+ [cytosol]
   Genes: IL18BP

189. (No6)
   0.00012626 prot_O76074 [extracellular] + pmet_HMR_4048 [cytosol] -> GMP [cytosol] + H+ [cytosol]
   Genes: PDE5A

190. (No7)
   4.1646e-07 prot_Q14123 [extracellular] + pmet_HMR_4048 [cytosol] -> GMP [cytosol] + H+ [cytosol]
   Genes: PDE1C

191. (No8)
   0.00012626 prot_O43924 [extracellular] + pmet_HMR_4048 [cytosol] -> GMP [cytosol] + H+ [cytosol]
   Genes: PDE6D

192. (No9)
   0.00023343 prot_Q9NP56 [extracellular] + pmet_HMR_4048 [cytosol] -> GMP [cytosol] + H+ [cytosol]
   Genes: PDE7B

193. (No10)
   4.1646e-07 prot_Q14432 [extracellular] + pmet_HMR_4048 [cytosol] -> GMP [cytosol] + H+ [cytosol]
   Genes: PDE3A

194. (No11)
   4.1646e-07 prot_O00408 [extracellular] + pmet_HMR_4048 [cytosol] -> GMP [cytosol] + H+ [cytosol]
   Genes: PDE2A

195. (No12)
   0.00023343 prot_Q13946 [extracellular] + pmet_HMR_4048 [cytosol] -> GMP [cytosol] + H+ [cytosol]
   Genes: PDE7A

196. (No2)
   8.1699e-06 prot_O60266 [extracellular] + pmet_HMR_4022 [cytosol] -> cGMP [cytosol] + PPi [cytosol]
   Genes: ADCY3

197. (No3)
   9.6787e-06 prot_P20594 [extracellular] + pmet_HMR_4022 [cytosol] -> cGMP [cytosol] + PPi [cytosol]
   Genes: NPR2

198. (No4)
   8.1699e-06 prot_O60503 [extracellular] + pmet_HMR_4022 [cytosol] -> cGMP [cytosol] + PPi [cytosol]
   Genes: ADCY9

199. (No5)
   8.1699e-06 prot_O43306 [extracellular] + pmet_HMR_4022 [cytosol] -> cGMP [cytosol] + PPi [cytosol]
   Genes: ADCY6

200. (arm)
   AMP + H2O -> pmet_HMR_4080  (cytosol)
   Genes: AMPD2 or AMPD3

201. (No1)
   pmet_HMR_4080 [cytosol] + 3.1611e-08 prot_Q01433 [extracellular] -> IMP [cytosol] + NH3 [cytosol]
   Genes: AMPD2

202. (No2)
   pmet_HMR_4080 [cytosol] + 3.1611e-08 prot_Q01432 [extracellular] -> IMP [cytosol] + NH3 [cytosol]
   Genes: AMPD3

203. (No1)
   AMP [cytosol] + PPi [cytosol] + 0.02924 prot_P07741 [extracellular] -> adenine [cytosol] + PRPP [cytosol]
   Genes: APRT

204. (No1)
   AMP + PPi + 0.02924 prot_P07741 -> adenine + PRPP  (extracellular)
   Genes: APRT

205. (reversible) (No1)
   adenine + PRPP + 9.9206e-05 prot_P07741 -> AMP + PPi  (extracellular)
   Genes: APRT

206. (arm)
   GDP + H2O -> pmet_HMR_4134  (extracellular)
   Genes: ENTPD1 or CANT1 or ENTPD5 or ENTPD4 or ENTPD6

207. (No1)
   2.6787e-06 prot_P49961 + pmet_HMR_4134 -> GMP + H+ + Pi  (extracellular)
   Genes: ENTPD1

208. (arm)
   GMP + H2O -> pmet_HMR_4450  (extracellular)
   Genes: NT5C2 or NT5C3A or NT5C or NT5E or NT5C3B or RBAK or NT5M

209. (No1)
   9.6117e-07 prot_P49902 + pmet_HMR_4450 -> guanosine + Pi  (extracellular)
   Genes: NT5C2

210. (No2)
   9.6117e-07 prot_Q9H0P0 + pmet_HMR_4450 -> guanosine + Pi  (extracellular)
   Genes: NT5C3A

211. (No3)
   2.8607e-07 prot_Q8TCD5 + pmet_HMR_4450 -> guanosine + Pi  (extracellular)
   Genes: NT5C

212. (No4)
   9.6117e-07 prot_P21589 + pmet_HMR_4450 -> guanosine + Pi  (extracellular)
   Genes: NT5E

213. (No5)
   9.6117e-07 prot_Q969T7 + pmet_HMR_4450 -> guanosine + Pi  (extracellular)
   Genes: NT5C3B

214. (No6)
   2.8607e-07 prot_Q9NYW8 + pmet_HMR_4450 -> guanosine + Pi  (extracellular)
   Genes: RBAK

215. (No7)
   2.8607e-07 prot_Q9NPB1 + pmet_HMR_4450 -> guanosine + Pi  (extracellular)
   Genes: NT5M

216. (No2)
   1.1671e-06 prot_Q8WVQ1 + pmet_HMR_4134 -> GMP + H+ + Pi  (extracellular)
   Genes: CANT1

217. (No3)
   7.2527e-08 prot_O75356 + pmet_HMR_4134 -> GMP + H+ + Pi  (extracellular)
   Genes: ENTPD5

218. (No4)
   1.1671e-06 prot_Q9Y227 + pmet_HMR_4134 -> GMP + H+ + Pi  (extracellular)
   Genes: ENTPD4

219. (No5)
   1.1671e-06 prot_O75354 + pmet_HMR_4134 -> GMP + H+ + Pi  (extracellular)
   Genes: ENTPD6

220. (No1)
   ADP [mitochondria] + GDP [mitochondria] + 2.1368e-06 prot_Q16774 [extracellular] -> ATP [mitochondria] + GMP [mitochondria]
   Genes: GUK1

221. HMR_4451, EC 2.7.1.73
   ADP + GMP + H+ -> ATP + guanosine  (mitochondria)

222. (reversible) (No1)
   ATP [mitochondria] + GMP [mitochondria] + 1.8519e-07 prot_Q16774 [extracellular] -> ADP [mitochondria] + GDP [mitochondria]
   Genes: GUK1

223. (No1)
   GTP [cytosol] + H2O [cytosol] + 4.2735e-07 prot_Q9BY32 [extracellular] -> GMP [cytosol] + H+ [cytosol] + PPi [cytosol]
   Genes: ITPA